Path2Models BMID000000141106: Zeatin biosynthesis
Organism: Shewanella woodyi (strain ATCC 51908 / MS32)
1 reaction and 1 gene.
The model assigns no subsystems; reactions are grouped by the KEGG pathway of their KEGG reaction, so a group may be only a fragment of its pathway. Arrows are two-way because the pipeline did not curate directions.

reaction | equation | compartment | EC | gene rule | PMID
MNXR59223_i: delta2-isopentenyl-diphosphate:tRNA isopentenyltransferase | Dimethylallyl diphosphate + polynucleotide <=> diphosphate(3-) + tRNA containing 6-isopentenyladenosine | intracellular | 2.5.1.75, 2.5.1.8 | Swoo_4171 | -